One subsystem of 698950.3 (emmamglass/Gardnerella_Pangenome), a genome-scale metabolic model of Gardnerella vaginalis 284V: 9 reactions and 9 genes.
The model file names no subsystems; reactions are grouped by the subsystem or pathway that their identifiers have in BiGG, VMH, KEGG or MetaCyc, so a group may be only a fragment of its pathway.
Identifiers like gvg:HMPREF0421_20691 are KEGG genes, often of other species, which seem to stand in for this genome's matching genes.

reaction | equation | compartment | EC | gene rule | PMID
2-Dehydro-3-Deoxy-D-Pentonate Glycolaldehyde-Lyase (Pyruvate-Forming) | 2-Dehydro-3-deoxy-D-xylonate ⇌ Pyruvate + Glycolaldehyde | cytosol | 4.1.2.28 | gvg:HMPREF0421_20691 or est:DN752_12410 | -
ATP:D-ribulose 5-phosphotransferase | alpha-D-Ribulose + ATP ⇌ ADP + H+ + D-Ribulose5-phosphate | cytosol | 2.7.1.16 | lpl:lp_3556 | -
D-xylose aldose-ketose-isomerase | alpha-D-Xylose ⇌ D-Lyxulose | cytosol | 5.3.1.5 | bad:BAD_0422 | -
Xylulokinase | ATP + D-Lyxulose ⇌ ADP + H+ + D-Xylulose5-phosphate | cytosol | 2.7.1.17 | bgx:ESN35_08215 | -
L-ribulose-5-phosphate 4-epimerase | L-ribulose-5-phosphate ⇌ D-Xylulose5-phosphate | cytosol | 5.1.3.4 | gvh:HMPREF9231_1182 | -
Pectin pectylhydrolase | Pectin + H2O ⇌ Methanol + Pectate | cytosol | 3.1.1.11 | rup:DTQ70_21470 | -
GALU | UTP + Glucose-1-phosphate ⇌ PPi + UDP-glucose | cytosol | 2.7.7.9 | gvh:HMPREF9231_0746 | -
L-Arabinose aldose-ketose-isomerase | alpha-L-Arabinose ⇌ L-Ribulose | cytosol | 5.3.1.4 | gvh:HMPREF9231_1181 | -
ATP:L-ribulose 5-phosphotransferase | L-Ribulose + ATP ⇌ L-ribulose-5-phosphate + ADP + H+ | cytosol | 2.7.1.16 | lpl:lp_3556 | -

Subsystem: Pentose and glucuronate interconversions